Streptomycin biosynthesis in Enterococcus casseliflavus
Subsystem of 37734.92 (emmamglass/PATHGENN), a genome-scale metabolic model of Enterococcus casseliflavus. It holds 4 reactions and 17 genes.
The model file names no subsystems; reactions are grouped by the subsystem or pathway that their identifiers have in BiGG, VMH, KEGG or MetaCyc, so a group may be only a fragment of its pathway.
Gene identifiers with a prefix, such as ljo:LJ_0195, appear to be sequence matches in KEGG and can belong to other species.

1. Hexokinase (rxn34232_c), EC 2.7.1.1, 2.7.1.2
   ATP + D-Glucose <-> D-glucose-6-phosphate + ADP + H+  (cytosol)
   Genes: ljo:LJ_0195 or ecas:ECBG_01852 or rix:RO1_11970 or pkt:AT984_10380 or lua:D4A81_11500 or upv:EJN92_03410 or vne:CFK40_04740 or vhl:BME96_16225 or masy:DPH57_25640 or myl:C3E77_01360 or rgu:A4W93_04245 or spik:EXU85_08220 or jas:FJQ89_01375

2. Myo-Inositol-1(Or 4)-Monophosphatase (rxn28001_c), EC 3.1.3.25
   Inositol 3-phosphate + H2O -> Phosphate + L-Inositol  (cytosol)
   Genes: ecas:ECBG_02166 or eat:EAT1b_2794

3. myo-Inositol:NAD+ 2-oxidoreductase (rxn00879_c), EC 1.1.1.18
   L-Inositol + NAD <-> 2-Inosose + NADH + H+  (cytosol)
   Genes: muh:HYN43_022425

4. Dtdp-Glucose 4,6-Dehydratase (rxn33182_c), EC 4.2.1.46
   dTDPglucose -> dTDP-4-oxo-6-deoxy-D-glucose + H2O  (cytosol)
   Genes: mfz:AOB57_010525

Genes: muh:HYN43_022425, ljo:LJ_0195, ecas:ECBG_01852, rix:RO1_11970, pkt:AT984_10380, lua:D4A81_11500, upv:EJN92_03410, vne:CFK40_04740, vhl:BME96_16225, masy:DPH57_25640, myl:C3E77_01360, rgu:A4W93_04245, spik:EXU85_08220, jas:FJQ89_01375, ecas:ECBG_02166, eat:EAT1b_2794, mfz:AOB57_010525